One subsystem of SRR9220115.asm1 (Gibbons-Lab/2021_microbiome_course_data), a genome-scale metabolic model of an organism or community that the file does not name: 11 reactions and 11 genes.
The model file names no subsystems; reactions are grouped by the subsystem or pathway that their identifiers have in BiGG, VMH, KEGG or MetaCyc, so a group may be only a fragment of its pathway.

1. 5-aminopentanoate:2-oxoglutarate aminotransferase, EC 2.6.1.48
   5-Aminopentanoate + 2-Oxoglutarate <-> L-Glutamate + 5-Oxopentanoate  (cytosol)
   Genes: k141_34_5
   Rhea 10212, 10213; KEGG R02274; MetaNetX MNXR95904

2. Glutarate-semialdehyde:NAD+ oxidoreductase, EC 1.2.1.20
   H2O + NAD+ + 5-Oxopentanoate <-> Glutarate + 2 H+ + NADH  (cytosol)
   Genes: k141_34_4 or k141_70_16
   Rhea 12064, 12065; KEGG R02401; MetaNetX MNXR102248

3. Glutaryl-CoA synthetase, EC 6.2.1.6
   ATP + CoA + Glutarate -> ADP + Glutaryl-CoA mitochondria + Phosphate  (cytosol)
   Genes: k141_191_158
   Rhea 14169, 14170; KEGG R02402; MetaNetX MNXR100212

4. Glutaryl CoAdihydrolipoamide S succinyltransferase, EC 2.3.1.61
   S-Glutaryldihydrolipoamide + CoA <-> Dihydrolipoamide + Glutaryl-CoA mitochondria  (cytosol)
   Genes: k141_191_160 or k141_191_161
   MetaNetX MNXR100213

5. Glutaryl-CoA dehydrogenase (citosol), EC 1.3.8.6, 1.3.99.7
   FAD + Glutaryl-CoA mitochondria + H+ -> Crotonoyl-CoA + CO2 + FADH2  (cytosol)
   Genes: k141_222_80
   Rhea 13389, 13390; KEGG R02487; MetaNetX MNXR100293

6. Glutarate hydroxylase
   2-Oxoglutarate + Glutarate + O2 -> (S)-2-Hydroxyglutarate + CO2 + Succinate  (cytosol)
   Genes: k141_34_2

7. Lysine racemase, EC 5.1.1.5, 5.1.1.9
   L-Lysine <-> D-Lysine  (cytosol)
   Genes: k141_45_20
   Rhea 22864, 22865; KEGG R00460; MetaNetX MNXR101263

8. D Amino acid dehydrogenase
   FAD + H2O + D-Lysine -> 6-Amino-2-oxohexanoate + FADH2 + Ammonium  (cytosol)
   Genes: k141_17_21

9. D Lysine2 oxoglutarate aminotransferase
   2-Oxoglutarate + D-Lysine <-> 6-Amino-2-oxohexanoate + D-Glutamate  (cytosol)
   Genes: k141_45_19
   Rhea 30875, 30876; MetaNetX MNXR97506

10. D Lysinepyruvate aminotransferase
   D-Lysine + Pyruvate <-> 6-Amino-2-oxohexanoate + D-Alanine  (cytosol)
   Genes: k141_45_19
   MetaNetX MNXR97507

11. 2 Oxoadipatelipoamde 2 oxidoreductase decarboxylating and acceptor succinylating, EC 1.2.4.2
   2 Oxoadipate + H+ + Lipoamide -> S-Glutaryldihydrolipoamide + CO2  (cytosol)
   Genes: k141_191_160
   MetaNetX MNXR102246

Subsystem: Lysine metabolism